A KEGG organism pathway
Organism: Enterobacter intestinihominis (Prokaryotes > Bacteria > Enterobacteria > Enterobacter)
Projected from a reference pathway through KEGG orthologs, so not all of it need apply to this organism.
Only part of this genome's gene assignments is listed here.

## Reaction sequence 1
1) UMP <=> UDP. ATP + UMP <=> ADP + UDP (R00158, EC 2.7.4.22). Catalysed by uridylate kinase: pyrH (ACN6BD_04015).
2) UDP <=> UTP. ATP + UDP <=> ADP + UTP (R00156, EC 2.7.4.6). Catalysed by nucleoside-diphosphate kinase: ndk (ACN6BD_16235).
3) UTP => CTP. ATP + UTP + Ammonia <=> ADP + Orthophosphate + CTP (R00571, EC 6.3.4.2). Catalysed by CTP synthase: pyrG (ACN6BD_17530). Alternatively: ATP + UTP + L-Glutamine + H2O <=> ADP + Orthophosphate + CTP + L-Glutamate (R00573, EC 6.3.4.2). Catalysed by CTP synthase: pyrG.
4) CTP <=> CDP. ATP + CDP <=> ADP + CTP (R00570, EC 2.7.4.6). Catalysed by nucleoside-diphosphate kinase: ndk.

## Reaction sequence 2 (genes listed for only part of it)
1) IMP => N6-(1,2-Dicarboxyethyl)-AMP. Reaction R01135.
2) N6-(1,2-Dicarboxyethyl)-AMP => AMP. N6-(1,2-Dicarboxyethyl)-AMP <=> Fumarate + AMP (R01083, EC 4.3.2.2). Catalysed by adenylosuccinate lyase: purB (ACN6BD_08410).
3) AMP <=> ADP. Reaction R00127 or R00333.
4) ADP <=> ATP. ATP + NDP <=> ADP + Nucleoside triphosphate (R00331, EC 2.7.4.6). Catalysed by nucleoside-diphosphate kinase: ndk.

## Reaction sequence 3 (genes listed for only part of it)
1) ADP => dADP. Reaction R02017.
2) dADP <=> dATP. ATP + dADP <=> ADP + dATP (R01137, EC 2.7.4.6). Catalysed by nucleoside-diphosphate kinase: ndk.
3) New starting compound: GDP => dGDP. Reaction R02019.
4) dGDP <=> dGTP. ATP + dGDP <=> ADP + dGTP (R01857, EC 2.7.4.6). Catalysed by nucleoside-diphosphate kinase: ndk.
5) New starting compound: CDP => dCDP. Reaction R02024.
6) dCDP <=> dCTP. ATP + dCDP <=> ADP + dCTP (R02326, EC 2.7.4.6). Catalysed by nucleoside-diphosphate kinase: ndk.
7) New starting compound: UDP <=> dUDP. Reaction R02018.
8) dUDP <=> dUTP. ATP + dUDP <=> ADP + dUTP (R02331, EC 2.7.4.6). Catalysed by nucleoside-diphosphate kinase: ndk.

## Reaction sequence 4 (genes listed for only part of it)
1) UDP <=> dUDP. Reaction R02018.
2) dUDP <=> dUTP. Reaction R02331 (ndk), as in step 8 of reaction sequence 3.
3) dUTP => dUMP. dUTP + H2O <=> dUMP + Diphosphate (R02100, EC 3.6.1.23). Catalysed by dUTP diphosphatase: dut (ACN6BD_00585).
4) dUMP => dTMP. Reaction R02101 or R06613.
5) dTMP => dTDP. ATP + dTMP <=> ADP + dTDP (R02094, EC 2.7.4.9). Catalysed by dTMP kinase: tmk (ACN6BD_08245).
6) dTDP <=> dTTP. ATP + dTDP <=> ADP + dTTP (R02093, EC 2.7.4.6). Catalysed by nucleoside-diphosphate kinase: ndk.

## Reaction sequence 5 (genes listed for only part of it)
1) AMP => IMP. Reaction R00181.
2) IMP => Inosine. IMP + H2O <=> Inosine + Orthophosphate (R01126, EC 3.1.3.5, 3.1.3.-). Catalysed by 5'-nucleotidase: nagD (ACN6BD_06205); 5'/3'-nucleotidase: surE (ACN6BD_17415); GMP/IMP 5'-nucleotidase: yrfG (ACN6BD_20815).
3) From the substrate of step 1: AMP => Adenosine. AMP + H2O <=> Adenosine + Orthophosphate (R00183, EC 3.1.3.5). Catalysed by 5'-nucleotidase: nagD; 5'/3'-nucleotidase: surE.
4) Adenosine => Inosine. Adenosine + H2O <=> Inosine + Ammonia (R01560, EC 3.5.4.4). Catalysed by adenosine deaminase: add (ACN6BD_09385).
5) Inosine <=> Hypoxanthine. Inosine + Orthophosphate <=> Hypoxanthine + alpha-D-Ribose 1-phosphate (R01863, EC 2.4.2.1). Catalysed by purine-nucleoside phosphorylase: deoD (ACN6BD_03180).
6) Hypoxanthine => Xanthine. Reaction R01768 or R01769.
7) Xanthine => Urate. Reaction R02103 or R02107.

## Reaction sequence 6 (genes listed for only part of it)
1) IMP => Xanthosine 5'-phosphate. Reaction R01130.
2) Xanthosine 5'-phosphate => GMP. ATP + Xanthosine 5'-phosphate + Ammonia <=> AMP + Diphosphate + GMP (R01230, EC 6.3.5.2). Catalysed by GMP synthase (glutamine-hydrolysing): guaA (ACN6BD_16165). Alternatively: ATP + Xanthosine 5'-phosphate + L-Glutamine + H2O <=> AMP + Diphosphate + GMP + L-Glutamate (R01231, EC 6.3.5.2). Catalysed by GMP synthase (glutamine-hydrolysing): guaA.
3) GMP <=> GDP. Reaction R00332.
4) GDP <=> GTP. ATP + GDP <=> ADP + GTP (R00330, EC 2.7.4.6). Catalysed by nucleoside-diphosphate kinase: ndk.

## Reaction sequence 7 (genes listed for only part of it)
1) GMP => Guanosine. GMP + H2O <=> Guanosine + Orthophosphate (R01227, EC 3.1.3.5, 3.1.3.-). Catalysed by 5'-nucleotidase: nagD; 5'/3'-nucleotidase: surE; GMP/IMP 5'-nucleotidase: yrfG.
2) Guanosine <=> Guanine. Guanosine + Orthophosphate <=> Guanine + alpha-D-Ribose 1-phosphate (R02147, EC 2.4.2.1). Catalysed by purine-nucleoside phosphorylase: deoD.
3) Guanine => Xanthine. Reaction R01676.
4) Xanthine => Urate. Reaction R02103 or R02107.

## Further reactions
Adenine <=> AMP. AMP + Diphosphate <=> Adenine + 5-Phospho-alpha-D-ribose 1-diphosphate (R00190, EC 2.4.2.7). Catalysed by adenine phosphoribosyltransferase: apt (ACN6BD_05205).
Hypoxanthine => IMP. IMP + Diphosphate <=> Hypoxanthine + 5-Phospho-alpha-D-ribose 1-diphosphate (R01132, EC 2.4.2.8). Catalysed by hypoxanthine phosphoribosyltransferase: hpt (ACN6BD_03800).
dGMP => Deoxyguanosine. dGMP + H2O <=> Deoxyguanosine + Orthophosphate (R01968, EC 3.1.3.5, 3.1.3.89). Catalysed by 5'-nucleotidase: nagD; 5'/3'-nucleotidase: surE; 5'-deoxynucleotidase: yfbR (ACN6BD_15125).
Deoxyguanosine <=> Guanine. Deoxyguanosine + Orthophosphate <=> Guanine + 2-Deoxy-D-ribose 1-phosphate (R01969, EC 2.4.2.1). Catalysed by purine-nucleoside phosphorylase: deoD.
Guanine => GMP. GMP + Diphosphate <=> Guanine + 5-Phospho-alpha-D-ribose 1-diphosphate (R01229, EC 2.4.2.22, 2.4.2.8). Catalysed by hypoxanthine phosphoribosyltransferase: hpt; xanthine phosphoribosyltransferase: gpt (ACN6BD_04355).
Uracil => UMP. UMP + Diphosphate <=> Uracil + 5-Phospho-alpha-D-ribose 1-diphosphate (R00966, EC 2.4.2.9). Catalysed by uracil phosphoribosyltransferase: upp (ACN6BD_16080).
UMP => Uridine. UMP + H2O <=> Uridine + Orthophosphate (R00963, EC 3.1.3.5, 3.1.3.-). Catalysed by 5'-nucleotidase: nagD; 5'/3'-nucleotidase: surE; pyrimidine 5'-nucleotidase: yjjG (ACN6BD_03125).
Uridine => UMP. ATP + Uridine <=> ADP + UMP (R00964, EC 2.7.1.48). Catalysed by uridine kinase: udk (ACN6BD_14265).
Uridine => UMP. GTP + Uridine <=> GDP + UMP (R00968, EC 2.7.1.48). Catalysed by uridine kinase: udk.
Uridine => Uracil. Uridine + H2O <=> Uracil + D-Ribose (R01080, EC 3.2.2.3, 3.2.2.8). Catalysed by pyrimidine-specific ribonucleoside hydrolase: rihA (ACN6BD_06110).
Uridine <=> Uracil. Uridine + Orthophosphate <=> Uracil + alpha-D-Ribose 1-phosphate (R01876, EC 2.4.2.3). Catalysed by uridine phosphorylase: udp (ACN6BD_00990).
CMP => Cytidine. CMP + H2O <=> Cytidine + Orthophosphate (R00511, EC 3.1.3.5, 3.1.3.-). Catalysed by 5'-nucleotidase: nagD; 5'/3'-nucleotidase: surE; pyrimidine 5'-nucleotidase: yjjG.
Cytidine => CMP. ATP + Cytidine <=> ADP + CMP (R00513, EC 2.7.1.48). Catalysed by uridine kinase: udk.
CMP <=> CDP. ATP + CMP <=> ADP + CDP (R00512, EC 2.7.4.25). Catalysed by CMP/dCMP kinase: cmk (ACN6BD_07460).
Cytidine => CMP. GTP + Cytidine <=> GDP + CMP (R00517, EC 2.7.1.48). Catalysed by uridine kinase: udk.
Cytidine => Uridine. Cytidine + H2O <=> Uridine + Ammonia (R01878, EC 3.5.4.5). Catalysed by cytidine deaminase: cdd (ACN6BD_14545).
Cytidine => Cytosine. Cytidine + H2O <=> Cytosine + D-Ribose (R02137, EC 3.2.2.8). Catalysed by pyrimidine-specific ribonucleoside hydrolase: rihA.
dUMP => dUDP. ATP + dUMP <=> ADP + dUDP (R02098, EC 2.7.4.9). Catalysed by dTMP kinase: tmk.
dUMP => Deoxyuridine. dUMP + H2O <=> Deoxyuridine + Orthophosphate (R02102, EC 3.1.3.5, 3.1.3.89, 3.1.3.-). Catalysed by 5'-nucleotidase: nagD; 5'/3'-nucleotidase: surE; 5'-deoxynucleotidase: yfbR; pyrimidine 5'-nucleotidase: yjjG.
Deoxyuridine => dUMP. ATP + Deoxyuridine <=> ADP + dUMP (R02099, EC 2.7.1.21). Catalysed by thymidine kinase: tdk (ACN6BD_12365).
dCMP => Deoxycytidine. dCMP + H2O <=> Deoxycytidine + Orthophosphate (R01664, EC 3.1.3.5, 3.1.3.89, 3.1.3.-). Catalysed by 5'-nucleotidase: nagD; 5'/3'-nucleotidase: surE; 5'-deoxynucleotidase: yfbR; pyrimidine 5'-nucleotidase: yjjG.
dCMP <=> dCDP. ATP + dCMP <=> ADP + dCDP (R01665, EC 2.7.4.25). Catalysed by CMP/dCMP kinase: cmk.
Deoxycytidine => Deoxyuridine. Deoxycytidine + H2O <=> Deoxyuridine + Ammonia (R02485, EC 3.5.4.5). Catalysed by cytidine deaminase: cdd.
dCTP => dUTP. dCTP + H2O <=> dUTP + Ammonia (R02325, EC 3.5.4.13). Catalysed by dCTP deaminase: dcd (ACN6BD_14260).
dTMP => Thymidine. dTMP + H2O <=> Thymidine + Orthophosphate (R01569, EC 3.1.3.5, 3.1.3.89, 3.1.3.-). Catalysed by 5'-nucleotidase: nagD; 5'/3'-nucleotidase: surE; 5'-deoxynucleotidase: yfbR; pyrimidine 5'-nucleotidase: yjjG.
Thymidine => dTMP. ATP + Thymidine <=> ADP + dTMP (R01567, EC 2.7.1.21). Catalysed by thymidine kinase: tdk.
Thymidine <=> Thymine. Thymidine + Orthophosphate <=> Thymine + 2-Deoxy-D-ribose 1-phosphate (R01570, EC 2.4.2.4). Catalysed by thymidine phosphorylase: deoA (ACN6BD_03170).
dTTP => dTMP. dTTP + H2O <=> dTMP + Diphosphate (R11323, EC 3.6.1.9). Catalysed by nucleoside triphosphate diphosphatase: mazG (ACN6BD_17535).
Adenosine <=> Adenine. Adenosine + Orthophosphate <=> Adenine + alpha-D-Ribose 1-phosphate (R01561, EC 2.4.2.1). Catalysed by purine-nucleoside phosphorylase: deoD.
Xanthine => Xanthosine 5'-phosphate. Xanthosine 5'-phosphate + Diphosphate <=> Xanthine + 5-Phospho-alpha-D-ribose 1-diphosphate (R02142, EC 2.4.2.22, 2.4.2.8). Catalysed by hypoxanthine phosphoribosyltransferase: hpt; xanthine phosphoribosyltransferase: gpt.
Xanthosine 5'-phosphate => Xanthosine. Xanthosine 5'-phosphate + H2O <=> Xanthosine + Orthophosphate (R02719, EC 3.1.3.5). Catalysed by 5'-nucleotidase: nagD; 5'/3'-nucleotidase: surE.
Xanthosine <=> Xanthine. Xanthosine + Orthophosphate <=> Xanthine + alpha-D-Ribose 1-phosphate (R02297, EC 2.4.2.1). Catalysed by purine-nucleoside phosphorylase: deoD.
ATP => AMP. ATP + H2O <=> AMP + Diphosphate (R00087, EC 3.6.1.9). Catalysed by nucleoside triphosphate diphosphatase: mazG.
ATP => dATP. ATP + Formate <=> dATP + CO2 + H2O (R11634, EC 1.1.98.6). Catalysed by ribonucleoside-triphosphate reductase (formate): nrdD (ACN6BD_02395).
GTP => GMP. GTP + H2O <=> GMP + Diphosphate (R00426, EC 3.6.1.9). Catalysed by nucleoside triphosphate diphosphatase: mazG.
GTP => dGTP. GTP + Formate <=> dGTP + CO2 + H2O (R11633, EC 1.1.98.6). Catalysed by ribonucleoside-triphosphate reductase (formate): nrdD.
UTP => UMP. UTP + H2O <=> UMP + Diphosphate (R00662, EC 3.6.1.9). Catalysed by nucleoside triphosphate diphosphatase: mazG.
UTP => dUTP. UTP + Formate <=> dUTP + CO2 + H2O (R11635, EC 1.1.98.6). Catalysed by ribonucleoside-triphosphate reductase (formate): nrdD.
CTP => CMP. CTP + H2O <=> CMP + Diphosphate (R00515, EC 3.6.1.9). Catalysed by nucleoside triphosphate diphosphatase: mazG.
CTP => dCTP. CTP + Formate <=> dCTP + CO2 + H2O (R11636, EC 1.1.98.6). Catalysed by ribonucleoside-triphosphate reductase (formate): nrdD.
dIDP <=> dITP. ATP + dIDP <=> ADP + dITP (R03530, EC 2.7.4.6). Catalysed by nucleoside-diphosphate kinase: ndk.
2'-Deoxyinosine 5'-phosphate => Deoxyinosine. 2'-Deoxyinosine 5'-phosphate + H2O <=> Deoxyinosine + Orthophosphate (R12958, EC 3.1.3.5, 3.1.3.89). Catalysed by 5'-nucleotidase: nagD; 5'/3'-nucleotidase: surE; 5'-deoxynucleotidase: yfbR.
Deoxyinosine <=> Hypoxanthine. Deoxyinosine + Orthophosphate <=> Hypoxanthine + 2-Deoxy-D-ribose 1-phosphate (R02748, EC 2.4.2.1). Catalysed by purine-nucleoside phosphorylase: deoD.
IDP <=> ITP. ATP + IDP <=> ADP + ITP (R00722, EC 2.7.4.6). Catalysed by nucleoside-diphosphate kinase: ndk.
dAMP => Deoxyadenosine. dAMP + H2O <=> Deoxyadenosine + Orthophosphate (R02088, EC 3.1.3.5, 3.1.3.89). Catalysed by 5'-nucleotidase: nagD; 5'/3'-nucleotidase: surE; 5'-deoxynucleotidase: yfbR.
Deoxyadenosine => Deoxyinosine. Deoxyadenosine + H2O <=> Deoxyinosine + Ammonia (R02556, EC 3.5.4.4). Catalysed by adenosine deaminase: add.
Deoxyadenosine <=> Adenine. Deoxyadenosine + Orthophosphate <=> Adenine + 2-Deoxy-D-ribose 1-phosphate (R02557, EC 2.4.2.1). Catalysed by purine-nucleoside phosphorylase: deoD.

Name of this pathway: Nucleotide metabolism - Enterobacter intestinihominis
KEGG pathway eit01232
Class: Pathway map

## Modules complete in this genome
Adenine ribonucleotide biosynthesis, IMP => ADP,ATP (M00049)
Pyrimidine ribonucleotide biosynthesis, UMP => UDP/UTP,CDP/CTP (M00052)
